A KEGG organism pathway
Organism: Xanthomonas medicagonis (Prokaryotes > Bacteria > other Gammaproteobacteria > Xanthomonas)
Genes are placed on KEGG's reference pathway by orthology. The organism may not use every step.
Only part of this genome's gene assignments is listed here. (part 3 of 3)

Further reactions
- sn-Glycerol 3-phosphate <=> Glycerone phosphate. sn-Glycerol 3-phosphate + NAD+ <=> Glycerone phosphate + NADH + H+ (R00842, EC 1.1.1.94). Catalysed by glycerol-3-phosphate dehydrogenase (NAD(P)+): AB3X07_01445.
- sn-Glycerol 3-phosphate <=> Glycerone phosphate. sn-Glycerol 3-phosphate + NADP+ <=> Glycerone phosphate + NADPH + H+ (R00844, EC 1.1.1.94). Catalysed by glycerol-3-phosphate dehydrogenase (NAD(P)+): AB3X07_01445.
- sn-Glycerol 3-phosphate <=> Glycerone phosphate. sn-Glycerol 3-phosphate + FAD <=> Glycerone phosphate + FADH2 (R00848, EC 1.1.5.3). Catalysed by glycerol-3-phosphate dehydrogenase: glpD (AB3X07_21280).
- sn-Glycerol 3-phosphate <=> 1-Acyl-sn-glycerol 3-phosphate. sn-Glycerol 3-phosphate + Acyl-CoA <=> 1-Acyl-sn-glycerol 3-phosphate + CoA (R00851, EC 2.3.1.15). Catalysed by glycerol-3-phosphate O-acyltransferase: plsB (AB3X07_22560).
- D-Ribulose 5-phosphate <=> D-Xylulose 5-phosphate (R01529, EC 5.1.3.1). Catalysed by ribulose-phosphate 3-epimerase: rpe (AB3X07_20860).
- 2-Polyprenyl-6-methoxyphenol <=> 2-Polyprenyl-6-methoxy-1,4-benzoquinone. 2-Polyprenyl-6-methoxyphenol + Oxygen <=> 2-Polyprenyl-6-methoxy-1,4-benzoquinone + H2O (R08773, EC 1.14.13.-). Catalysed by 2-octaprenyl-6-methoxyphenol hydroxylase: ubiH.
- 2-Polyprenyl-6-methoxy-1,4-benzoquinone <=> 2-Polyprenyl-3-methyl-6-methoxy-1,4-benzoquinone. 2-Polyprenyl-6-methoxy-1,4-benzoquinone + S-Adenosyl-L-methionine <=> 2-Polyprenyl-3-methyl-6-methoxy-1,4-benzoquinone + S-Adenosyl-L-homocysteine (R08774). Catalysed by demethylmenaquinone methyltransferase / 2-methoxy-6-polyprenyl-1,4-benzoquinol methylase: ubiE.
- 2-Polyprenyl-3-methyl-6-methoxy-1,4-benzoquinone <=> 2-Polyprenyl-3-methyl-5-hydroxy-6-methoxy-1,4-benzoquinone. 2-Polyprenyl-3-methyl-6-methoxy-1,4-benzoquinone + Reduced acceptor + Oxygen <=> 2-Polyprenyl-3-methyl-5-hydroxy-6-methoxy-1,4-benzoquinone + Acceptor + H2O (R08775, EC 1.14.13.-). Catalysed by 3-demethoxyubiquinol 3-hydroxylase: AB3X07_18340; 3-demethoxyubiquinol 3-hydroxylase: coq7.
- D-Fructose 6-phosphate <=> D-Fructose 1,6-bisphosphate. ATP + D-Fructose 6-phosphate <=> ADP + D-Fructose 1,6-bisphosphate (R00756, EC 2.7.1.11). Catalysed by ATP-dependent phosphofructokinase / diphosphate-dependent phosphofructokinase: AB3X07_04995.
- D-Fructose 1,6-bisphosphate <=> Glycerone phosphate + D-Glyceraldehyde 3-phosphate (R01068, EC 4.1.2.13). Catalysed by fructose-bisphosphate aldolase, class I: AB3X07_05685.
- D-Glyceraldehyde 3-phosphate <=> Glycerone phosphate (R01015, EC 5.3.1.1). Catalysed by triosephosphate isomerase (TIM): tpiA (AB3X07_14960).
- D-Glyceraldehyde 3-phosphate <=> 3-Phospho-D-glyceroyl phosphate. D-Glyceraldehyde 3-phosphate + Orthophosphate + NAD+ <=> 3-Phospho-D-glyceroyl phosphate + NADH + H+ (R01061, EC 1.2.1.12). Catalysed by glyceraldehyde 3-phosphate dehydrogenase (phosphorylating): gap (AB3X07_05575).
- D-Glyceraldehyde 3-phosphate + D-Fructose 6-phosphate <=> D-Erythrose 4-phosphate + D-Xylulose 5-phosphate. D-Fructose 6-phosphate + D-Glyceraldehyde 3-phosphate <=> D-Erythrose 4-phosphate + D-Xylulose 5-phosphate (R01067, EC 2.2.1.1). Catalysed by transketolase: tkt (AB3X07_05445).
- D-Glyceraldehyde 3-phosphate + Sedoheptulose 7-phosphate <=> D-Xylulose 5-phosphate + D-Ribose 5-phosphate. Sedoheptulose 7-phosphate + D-Glyceraldehyde 3-phosphate <=> D-Ribose 5-phosphate + D-Xylulose 5-phosphate (R01641, EC 2.2.1.1). Catalysed by transketolase: tkt.
- D-Ribose 5-phosphate <=> 5-Phospho-alpha-D-ribose 1-diphosphate. ATP + D-Ribose 5-phosphate <=> AMP + 5-Phospho-alpha-D-ribose 1-diphosphate (R01049, EC 2.7.6.1). Catalysed by ribose-phosphate pyrophosphokinase: AB3X07_17995.
- D-Ribose 5-phosphate <=> D-Ribulose 5-phosphate (R01056, EC 5.3.1.6). Catalysed by ribose 5-phosphate isomerase A: rpiA (AB3X07_05145); ribose 5-phosphate isomerase B: AB3X07_00570.
- D-Glyceraldehyde 3-phosphate + Sedoheptulose 7-phosphate <=> D-Erythrose 4-phosphate + D-Fructose 6-phosphate. Sedoheptulose 7-phosphate + D-Glyceraldehyde 3-phosphate <=> D-Erythrose 4-phosphate + D-Fructose 6-phosphate (R08575, EC 2.2.1.2). Catalysed by transaldolase: AB3X07_18245.
- D-Fructose 6-phosphate <=> D-Fructose 1,6-bisphosphate. D-Fructose 1,6-bisphosphate + H2O <=> D-Fructose 6-phosphate + Orthophosphate (R00762, EC 3.1.3.11). Catalysed by fructose-1,6-bisphosphatase I: AB3X07_00150.
- D-Fructose 6-phosphate <=> D-Fructose 1,6-bisphosphate. Diphosphate + D-Fructose 6-phosphate <=> Orthophosphate + D-Fructose 1,6-bisphosphate (R00764, EC 2.7.1.90). Catalysed by ATP-dependent phosphofructokinase / diphosphate-dependent phosphofructokinase: AB3X07_04995.
- 2-Oxoadipate <=> Glutaryl-CoA. 2-Oxoadipate + CoA + NAD+ <=> Glutaryl-CoA + CO2 + NADH + H+ (R01933, EC 1.2.1.-). Catalysed by dihydrolipoyl dehydrogenase: lpdA; 2-oxoglutarate dehydrogenase E2 component (dihydrolipoamide succinyltransferase): sucB.
- Glutaryl-CoA <=> Crotonoyl-CoA. Glutaryl-CoA + Electron-transferring flavoprotein <=> Crotonoyl-CoA + Reduced electron-transferring flavoprotein + CO2 (R02488, EC 1.3.8.6). Catalysed by glutaryl-CoA dehydrogenase: AB3X07_09160.
- Indole <=> L-Tryptophan. L-Serine + Indole <=> L-Tryptophan + H2O (R00674, EC 4.2.1.20). Catalysed by tryptophan synthase alpha chain: trpA; tryptophan synthase beta chain: trpB.
- S-Adenosyl-L-methionine <=> S-Adenosylmethioninamine. S-Adenosyl-L-methionine + H+ <=> S-Adenosylmethioninamine + CO2 (R00178, EC 4.1.1.50). Catalysed by S-adenosylmethionine decarboxylase: speD (AB3X07_20785).
- L-Arginine <=> Urea + L-Ornithine. L-Arginine + H2O <=> L-Ornithine + Urea (R00551, EC 3.5.3.1). Catalysed by arginase: rocF (AB3X07_21640).
- L-Arginine <=> Agmatine. L-Arginine <=> Agmatine + CO2 (R00566, EC 4.1.1.19). Catalysed by arginine decarboxylase: speA (AB3X07_02600).
- Prephenate <=> 3-(4-Hydroxyphenyl)pyruvate. Prephenate + NAD+ <=> 3-(4-Hydroxyphenyl)pyruvate + CO2 + NADH + H+ (R01728, EC 1.3.1.12). Catalysed by prephenate dehydrogenase: AB3X07_09345.
- Isocitrate <=> 2-Oxoglutarate. Isocitrate + NAD+ <=> 2-Oxoglutarate + CO2 + NADH + H+ (R00709, EC 1.1.1.41). Catalysed by isocitrate dehydrogenase (NAD+): AB3X07_17435.
- Isocitrate <=> Oxalosuccinate. Isocitrate + NADP+ <=> Oxalosuccinate + NADPH + H+ (R01899, EC 1.1.1.42). Catalysed by isocitrate dehydrogenase: AB3X07_03120.
- Oxalosuccinate <=> 2-Oxoglutarate. Oxalosuccinate <=> 2-Oxoglutarate + CO2 (R00268, EC 1.1.1.42). Catalysed by isocitrate dehydrogenase: AB3X07_03120.
- (S)-Malate <=> Fumarate. (S)-Malate <=> Fumarate + H2O (R01082, EC 4.2.1.2). Catalysed by fumarate hydratase, class I: AB3X07_09080; fumarate hydratase, class II: AB3X07_09455.
- D-Glucose 1-phosphate <=> alpha-D-Glucose 6-phosphate (R00959, EC 5.4.2.2). Catalysed by phosphomannomutase / phosphoglucomutase: AB3X07_02675, AB3X07_19270.
- alpha-D-Glucose 6-phosphate <=> beta-D-Glucose 6-phosphate (R02739, EC 5.1.3.15, 5.3.1.9). Catalysed by glucose-6-phosphate 1-epimerase: AB3X07_01000; glucose-6-phosphate isomerase: pgi (AB3X07_12355).
- beta-D-Glucose 6-phosphate <=> D-Glucono-1,5-lactone 6-phosphate. beta-D-Glucose 6-phosphate + NADP+ <=> D-Glucono-1,5-lactone 6-phosphate + NADPH + H+ (R02736, EC 1.1.1.363, 1.1.1.49). Catalysed by glucose-6-phosphate 1-dehydrogenase: zwf (AB3X07_13220), zwf (AB3X07_22005).
- D-Glucono-1,5-lactone 6-phosphate <=> 6-Phospho-D-gluconate. D-Glucono-1,5-lactone 6-phosphate + H2O <=> 6-Phospho-D-gluconate (R02035, EC 3.1.1.31). Catalysed by 6-phosphogluconolactonase: pgl (AB3X07_13230).
- 6-Phospho-D-gluconate <=> D-Ribulose 5-phosphate. 6-Phospho-D-gluconate + NADP+ <=> D-Ribulose 5-phosphate + CO2 + NADPH + H+ (R01528, EC 1.1.1.44). Catalysed by 6-phosphogluconate dehydrogenase: gnd (AB3X07_04215).
- 6-Phospho-D-gluconate <=> D-Ribulose 5-phosphate. 6-Phospho-D-gluconate + NAD+ <=> D-Ribulose 5-phosphate + CO2 + NADH + H+ (R10221, EC 1.1.1.343). Catalysed by 6-phosphogluconate dehydrogenase: gnd.
- beta-D-Glucose 6-phosphate <=> D-Glucono-1,5-lactone 6-phosphate. beta-D-Glucose 6-phosphate + NAD+ <=> D-Glucono-1,5-lactone 6-phosphate + NADH + H+ (R10907, EC 1.1.1.363). Catalysed by glucose-6-phosphate 1-dehydrogenase: zwf.
- alpha-D-Glucose 6-phosphate <=> beta-D-Fructose 6-phosphate (R02740, EC 5.3.1.9). Catalysed by glucose-6-phosphate isomerase: pgi.
- alpha-D-Glucose 6-phosphate <=> D-Fructose 6-phosphate (R13199, EC 5.3.1.9). Catalysed by glucose-6-phosphate isomerase: pgi.
- D-Glucose 1-phosphate <=> D-Glucose 6-phosphate (R08639, EC 5.4.2.2). Catalysed by phosphomannomutase / phosphoglucomutase: AB3X07_02675, AB3X07_19270.
- D-Glucose 6-phosphate <=> D-Glucose. ATP + D-Glucose <=> ADP + D-Glucose 6-phosphate (R00299, EC 2.7.1.2). Catalysed by glucokinase: AB3X07_06965, glk (AB3X07_13225).
- D-Glucono-1,5-lactone <=> D-Gluconic acid. D-Glucono-1,5-lactone + H2O <=> D-Gluconic acid (R01519, EC 3.1.1.17). Catalysed by gluconolactonase: AB3X07_22615.
- D-Gluconic acid <=> 6-Phospho-D-gluconate. ATP + D-Gluconic acid <=> ADP + 6-Phospho-D-gluconate (R01737, EC 2.7.1.12). Catalysed by gluconokinase: AB3X07_22450.
- D-Glucose <=> D-Glucono-1,5-lactone. D-Glucose + Ubiquinone <=> D-Glucono-1,5-lactone + Ubiquinol (R06620, EC 1.1.5.2). Catalysed by quinoprotein glucose dehydrogenase: AB3X07_06155, AB3X07_06240, AB3X07_09745.
- D-Glucose 6-phosphate <=> D-Fructose 6-phosphate (R00771, EC 5.3.1.9). Catalysed by glucose-6-phosphate isomerase: pgi.
- 1D-myo-Inositol 3-phosphate <=> myo-Inositol. 1D-myo-Inositol 3-phosphate + H2O <=> myo-Inositol + Orthophosphate (R01187, EC 3.1.3.25). Catalysed by myo-inositol-1(or 4)-monophosphatase: AB3X07_13640.
- Starch <=> D-Glucose 1-phosphate. Starch + Orthophosphate <=> Amylose + D-Glucose 1-phosphate (R02111, EC 2.4.1.1). Catalysed by 4-alpha-glucanotransferase: AB3X07_03835.
- Starch <=> Maltose + Dextrin. Starch <=> Dextrin + Maltose (R02112, EC 3.2.1.1). Catalysed by alpha-amylase: AB3X07_18690; maltose alpha-D-glucosyltransferase / alpha-amylase: treS (AB3X07_03375).
- Maltodextrin <=> Maltose. Maltodextrin + H2O <=> Maltose (R11262, EC 3.2.1.1). Catalysed by alpha-amylase: AB3X07_18690; maltose alpha-D-glucosyltransferase / alpha-amylase: treS.
- alpha,alpha-Trehalose <=> D-Glucose. alpha,alpha-Trehalose + H2O <=> 2 D-Glucose (R00010, EC 3.2.1.28). Catalysed by alpha,alpha-trehalase: treA (AB3X07_20080).
- L-Homoserine <=> O-Succinyl-L-homoserine. Succinyl-CoA + L-Homoserine <=> CoA + O-Succinyl-L-homoserine (R01777, EC 2.3.1.46). Catalysed by homoserine O-acetyltransferase/O-succinyltransferase: AB3X07_07155, AB3X07_13375.
- O-Succinyl-L-homoserine <=> Succinate + L-Cystathionine. O-Succinyl-L-homoserine + L-Cysteine <=> L-Cystathionine + Succinate (R03260, EC 2.5.1.48). Catalysed by cystathionine gamma-synthase: AB3X07_07160.
- Succinate <=> Succinyl-CoA. ATP + Succinate + CoA <=> ADP + Orthophosphate + Succinyl-CoA (R00405, EC 6.2.1.5). Catalysed by succinyl-CoA synthetase alpha subunit: sucD (AB3X07_06150); succinyl-CoA synthetase beta subunit: sucC (AB3X07_06145).
- Succinate <=> Fumarate. Quinone + Succinate <=> Hydroquinone + Fumarate (R02164, EC 1.3.5.1). Catalysed by succinate dehydrogenase flavoprotein subunit: sdhA (AB3X07_13190); succinate dehydrogenase iron-sulfur subunit: AB3X07_13185; succinate dehydrogenase cytochrome b subunit: sdhC (AB3X07_13200); succinate dehydrogenase membrane anchor subunit: sdhD (AB3X07_13195).
- Succinate <=> Succinyl-CoA. Succinyl-CoA + Acetate <=> Acetyl-CoA + Succinate (R10343, EC 2.8.3.18). Catalysed by succinyl-CoA:acetate CoA-transferase: AB3X07_20455.
- L-Threonine <=> Glycine. L-Threonine <=> Glycine + Acetaldehyde (R00751, EC 4.1.2.48). Catalysed by threonine aldolase: AB3X07_20840.
- L-Threonine <=> 2-Oxobutanoate. L-Threonine <=> 2-Oxobutanoate + Ammonia (R00996, EC 4.3.1.19). Catalysed by threonine dehydratase: AB3X07_02500, AB3X07_04890.
- Penicillin <=> 6-Aminopenicillanate. Penicillin + H2O <=> Carboxylate + 6-Aminopenicillanate (R02170, EC 3.5.1.11). Catalysed by penicillin G amidase: AB3X07_08660, AB3X07_11055.
- Penicillin <=> Penicilloic acid. Penicillin + H2O <=> Penicilloic acid (R06363, EC 3.5.2.6). Catalysed by beta-lactamase class A: bla (AB3X07_06425), bla (AB3X07_06430).
- Fe-coproporphyrin III <=> Coproporphyrin III. Fe-coproporphyrin III + 2 H+ <=> Coproporphyrin III + Fe2+ (R11329, EC 4.99.1.9). Catalysed by protoporphyrin/coproporphyrin ferrochelatase: hemH.
- Aminofructose 6-phosphate <=> Iminoerythrose 4-phosphate. Aminofructose 6-phosphate + D-Ribose 5-phosphate <=> Iminoerythrose 4-phosphate + Sedoheptulose 7-phosphate (R06590, EC 2.2.1.1). Catalysed by transketolase: tkt.
- AMP <=> ADP. ATP + AMP <=> 2 ADP (R00127, EC 2.7.4.3). Catalysed by adenylate kinase: AB3X07_05000.
- IMP <=> 1-(5'-Phosphoribosyl)-5-formamido-4-imidazolecarboxamide. IMP + H2O <=> 1-(5'-Phosphoribosyl)-5-formamido-4-imidazolecarboxamide (R01127, EC 3.5.4.10). Catalysed by phosphoribosylaminoimidazolecarboxamide formyltransferase / IMP cyclohydrolase: purH (AB3X07_20625).
- IMP <=> Xanthosine 5'-phosphate. IMP + NAD+ + H2O <=> Xanthosine 5'-phosphate + NADH + H+ (R01130, EC 1.1.1.205). Catalysed by IMP dehydrogenase: guaB (AB3X07_10155).
- Xanthosine 5'-phosphate <=> Xanthine. Xanthosine 5'-phosphate + Diphosphate <=> Xanthine + 5-Phospho-alpha-D-ribose 1-diphosphate (R02142, EC 2.4.2.8). Catalysed by hypoxanthine phosphoribosyltransferase: AB3X07_15820.
- Xanthosine 5'-phosphate <=> Xanthosine. Xanthosine 5'-phosphate + H2O <=> Xanthosine + Orthophosphate (R02719, EC 3.1.3.5). Catalysed by 5'-nucleotidase: AB3X07_09585; 5'/3'-nucleotidase: surE (AB3X07_12660).
- L-Asparagine <=> L-Aspartate. L-Asparagine + H2O <=> L-Aspartate + Ammonia (R00485, EC 3.5.1.1). Catalysed by L-asparaginase: AB3X07_18085; L-asparaginase / beta-aspartyl-peptidase: AB3X07_01625.
- Sulfate <=> Adenylyl sulfate. ATP + Sulfate <=> Diphosphate + Adenylyl sulfate (R00529, EC 2.7.7.4). Catalysed by bifunctional enzyme CysN/CysC: cysN (AB3X07_05890); sulfate adenylyltransferase subunit 2: cysD (AB3X07_05885).
- L-Asparagine <=> L-Aspartate. ATP + L-Aspartate + L-Glutamine + H2O <=> AMP + Diphosphate + L-Asparagine + L-Glutamate (R00578, EC 6.3.5.4). Catalysed by asparagine synthase (glutamine-hydrolysing): AB3X07_07865, asnB (AB3X07_08635).
- N-Acetylornithine <=> L-Ornithine. N-Acetylornithine + H2O <=> Acetate + L-Ornithine (R00669, EC 3.5.1.16). Catalysed by acetylornithine deacetylase: AB3X07_13495.
- Ethanol <=> Acetaldehyde. Ethanol + NADP+ <=> Acetaldehyde + NADPH + H+ (R00746, EC 1.1.1.2). Catalysed by alcohol dehydrogenase (NADP+): AB3X07_02745.
- Ethanol <=> Acetaldehyde. Ethanol + NAD+ <=> Acetaldehyde + NADH + H+ (R00754, EC 1.1.1.1). Catalysed by S-(hydroxymethyl)glutathione dehydrogenase / alcohol dehydrogenase: AB3X07_04035, AB3X07_04535; alcohol dehydrogenase, propanol-preferring: adhP (AB3X07_00200).
- 5-Phosphoribosylamine <=> 5-Phospho-alpha-D-ribose 1-diphosphate. 5-Phosphoribosylamine + Diphosphate + L-Glutamate <=> L-Glutamine + 5-Phospho-alpha-D-ribose 1-diphosphate + H2O (R01072, EC 2.4.2.14). Catalysed by amidophosphoribosyltransferase: purF (AB3X07_17505).
- L-Leucine <=> 4-Methyl-2-oxopentanoate. L-Leucine + H2O + NAD+ <=> 4-Methyl-2-oxopentanoate + Ammonia + NADH + H+ (R01088, EC 1.4.1.9). Catalysed by leucine dehydrogenase: AB3X07_15740.
- L-Leucine <=> 4-Methyl-2-oxopentanoate. L-Leucine + 2-Oxoglutarate <=> 4-Methyl-2-oxopentanoate + L-Glutamate (R01090, EC 2.6.1.42). Catalysed by branched-chain amino acid aminotransferase: AB3X07_18100.
- Butanoyl-CoA <=> Crotonoyl-CoA. Butanoyl-CoA + NAD+ <=> Crotonoyl-CoA + NADH + H+ (R01171, EC 1.3.1.44). Catalysed by enoyl-[acyl-carrier protein] reductase / trans-2-enoyl-CoA reductase (NAD+): fabV (AB3X07_00290).
- alpha-D-Glucose <=> beta-D-Glucose (R01602, EC 5.1.3.3). Catalysed by aldose 1-epimerase: AB3X07_16030.
- beta-D-Glucose <=> beta-D-Glucose 6-phosphate. ATP + beta-D-Glucose <=> ADP + beta-D-Glucose 6-phosphate (R01600, EC 2.7.1.2). Catalysed by glucokinase: AB3X07_06965, glk.
- alpha-D-Glucose <=> alpha-D-Glucose 6-phosphate. ATP + alpha-D-Glucose <=> ADP + alpha-D-Glucose 6-phosphate (R01786, EC 2.7.1.2). Catalysed by glucokinase: AB3X07_06965, glk.
- (S)-3-Hydroxybutanoyl-CoA <=> Acetoacetyl-CoA. (S)-3-Hydroxybutanoyl-CoA + NAD+ <=> Acetoacetyl-CoA + NADH + H+ (R01975, EC 1.1.1.35). Catalysed by 3-hydroxyacyl-CoA dehydrogenase / enoyl-CoA hydratase / 3-hydroxybutyryl-CoA epimerase: AB3X07_15900.
- N-Acetylornithine <=> N-Acetyl-L-glutamate 5-semialdehyde. N-Acetylornithine + 2-Oxoglutarate <=> N-Acetyl-L-glutamate 5-semialdehyde + L-Glutamate (R02283, EC 2.6.1.11). Catalysed by acetylornithine/N-succinyldiaminopimelate aminotransferase: AB3X07_05055.
- Prunasin <=> Mandelonitrile. Prunasin + H2O <=> Mandelonitrile + D-Glucose (R02558, EC 3.2.1.21). Catalysed by beta-glucosidase: AB3X07_02910, AB3X07_06935, AB3X07_08370, AB3X07_12350, AB3X07_13960, AB3X07_22700.
- Long-chain acyl-CoA <=> Long-chain alcohol. Long-chain acyl-CoA + 2 NADPH + 2 H+ <=> Long-chain alcohol + 2 NADP+ + CoA (R10104, EC 1.2.1.84). Catalysed by alcohol-forming fatty acyl-CoA reductase: AB3X07_09820.
- Long-chain alcohol <=> Wax ester. Long-chain acyl-CoA + Long-chain alcohol <=> CoA + Wax ester (R13459, EC 2.3.1.75). Catalysed by wax synthase / diacylglycerol O-acyltransferase: AB3X07_09210.
- Tropine <=> Tropinone. Tropine + NADP+ <=> Tropinone + NADPH + H+ (R02832, EC 1.1.1.206). Catalysed by tropinone reductase I: AB3X07_03225.
- Prunasin <=> Amygdalin. Prunasin + D-Glucose <=> Amygdalin + H2O (R02985, EC 3.2.1.21). Catalysed by beta-glucosidase: AB3X07_02910, AB3X07_06935, AB3X07_08370, AB3X07_12350, AB3X07_13960, AB3X07_22700.
- (S)-3-Hydroxybutanoyl-CoA <=> Crotonoyl-CoA. (S)-3-Hydroxybutanoyl-CoA <=> Crotonoyl-CoA + H2O (R03026, EC 4.2.1.150, 4.2.1.17). Catalysed by short-chain-enoyl-CoA hydratase: AB3X07_08905; 3-hydroxyacyl-CoA dehydrogenase / enoyl-CoA hydratase / 3-hydroxybutyryl-CoA epimerase: AB3X07_15900.
- Links (S)-2-Methylbutanoyl-CoA and CoA. (S)-2-Methylbutanoyl-CoA + Enzyme N6-(dihydrolipoyl)lysine <=> CoA + [Dihydrolipoyllysine-residue (2-methylpropanoyl)transferase] S-(2-methylbutanoyl)dihydrolipoyllysine (R03174, EC 2.3.1.168). Catalysed by 2-oxoisovalerate dehydrogenase E2 component (dihydrolipoyl transacylase): AB3X07_21000.
- 5-Phosphoribosylamine <=> 5'-Phosphoribosylglycinamide. ATP + 5-Phosphoribosylamine + Glycine <=> ADP + Orthophosphate + 5'-Phosphoribosylglycinamide (R04144, EC 6.3.4.13). Catalysed by phosphoribosylamine---glycine ligase: purD (AB3X07_20635).
- 5'-Phosphoribosylglycinamide <=> 5'-Phosphoribosyl-N-formylglycinamide. 10-Formyltetrahydrofolate + 5'-Phosphoribosylglycinamide <=> Tetrahydrofolate + 5'-Phosphoribosyl-N-formylglycinamide (R04325, EC 2.1.2.2). Catalysed by phosphoribosylglycinamide formyltransferase 1: purN (AB3X07_07565).
- 5'-Phosphoribosyl-N-formylglycinamide <=> 2-(Formamido)-N1-(5'-phosphoribosyl)acetamidine. ATP + 5'-Phosphoribosyl-N-formylglycinamide + L-Glutamine + H2O <=> ADP + Orthophosphate + 2-(Formamido)-N1-(5'-phosphoribosyl)acetamidine + L-Glutamate (R04463, EC 6.3.5.3). Catalysed by phosphoribosylformylglycinamidine synthase: purL (AB3X07_19120).
- 2-(Formamido)-N1-(5'-phosphoribosyl)acetamidine <=> Aminoimidazole ribotide. ATP + 2-(Formamido)-N1-(5'-phosphoribosyl)acetamidine <=> ADP + Orthophosphate + Aminoimidazole ribotide (R04208, EC 6.3.3.1). Catalysed by phosphoribosylformylglycinamidine cyclo-ligase: purM (AB3X07_07580).
- Aminoimidazole ribotide <=> 5-Carboxyamino-1-(5-phospho-D-ribosyl)imidazole. ATP + Aminoimidazole ribotide + HCO3- <=> ADP + Orthophosphate + 5-Carboxyamino-1-(5-phospho-D-ribosyl)imidazole (R07404, EC 6.3.4.18). Catalysed by 5-(carboxyamino)imidazole ribonucleotide synthase: AB3X07_14515.
- 5-Carboxyamino-1-(5-phospho-D-ribosyl)imidazole <=> 1-(5-Phospho-D-ribosyl)-5-amino-4-imidazolecarboxylate (R07405, EC 5.4.99.18). Catalysed by 5-(carboxyamino)imidazole ribonucleotide mutase: purE (AB3X07_14520).
- 1-(5-Phospho-D-ribosyl)-5-amino-4-imidazolecarboxylate <=> 1-(5'-Phosphoribosyl)-5-amino-4-(N-succinocarboxamide)-imidazole. ATP + 1-(5-Phospho-D-ribosyl)-5-amino-4-imidazolecarboxylate + L-Aspartate <=> ADP + Orthophosphate + 1-(5'-Phosphoribosyl)-5-amino-4-(N-succinocarboxamide)-imidazole (R04591, EC 6.3.2.6). Catalysed by phosphoribosylaminoimidazole-succinocarboxamide synthase: AB3X07_20870.
- 1-(5'-Phosphoribosyl)-5-amino-4-(N-succinocarboxamide)-imidazole <=> 1-(5'-Phosphoribosyl)-5-amino-4-imidazolecarboxamide. 1-(5'-Phosphoribosyl)-5-amino-4-(N-succinocarboxamide)-imidazole <=> Fumarate + 1-(5'-Phosphoribosyl)-5-amino-4-imidazolecarboxamide (R04559, EC 4.3.2.2). Catalysed by adenylosuccinate lyase: purB (AB3X07_09440).
- 1-(5'-Phosphoribosyl)-5-amino-4-imidazolecarboxamide <=> 1-(5'-Phosphoribosyl)-5-formamido-4-imidazolecarboxamide. 10-Formyltetrahydrofolate + 1-(5'-Phosphoribosyl)-5-amino-4-imidazolecarboxamide <=> Tetrahydrofolate + 1-(5'-Phosphoribosyl)-5-formamido-4-imidazolecarboxamide (R04560, EC 2.1.2.3). Catalysed by phosphoribosylaminoimidazolecarboxamide formyltransferase / IMP cyclohydrolase: purH.
- 5'-Phosphoribosylglycinamide <=> 5'-Phosphoribosyl-N-formylglycinamide. Formate + ATP + 5'-Phosphoribosylglycinamide <=> ADP + Orthophosphate + 5'-Phosphoribosyl-N-formylglycinamide (R06974, EC 6.3.1.21). Catalysed by phosphoribosylglycinamide formyltransferase 2: purT (AB3X07_16395).
- (2S,3S)-3-Hydroxy-2-methylbutanoyl-CoA <=> 2-Methylacetoacetyl-CoA. (2S,3S)-3-Hydroxy-2-methylbutanoyl-CoA + NAD+ <=> 2-Methylacetoacetyl-CoA + NADH + H+ (R04203, EC 1.1.1.35). Catalysed by 3-hydroxyacyl-CoA dehydrogenase / enoyl-CoA hydratase / 3-hydroxybutyryl-CoA epimerase: AB3X07_15900.
- (2S,3S)-3-Hydroxy-2-methylbutanoyl-CoA <=> 2-Methylbut-2-enoyl-CoA. (2S,3S)-3-Hydroxy-2-methylbutanoyl-CoA <=> 2-Methylbut-2-enoyl-CoA + H2O (R04204, EC 4.2.1.17). Catalysed by 3-hydroxyacyl-CoA dehydrogenase / enoyl-CoA hydratase / 3-hydroxybutyryl-CoA epimerase: AB3X07_15900.
- 2-Octaprenyl-6-methoxy-1,4-benzoquinone <=> 2-Octaprenyl-3-methyl-6-methoxy-1,4-benzoquinone. 2-Octaprenyl-6-methoxy-1,4-benzoquinone + S-Adenosyl-L-methionine <=> 2-Octaprenyl-3-methyl-6-methoxy-1,4-benzoquinone + S-Adenosyl-L-homocysteine (R04990). Catalysed by demethylmenaquinone methyltransferase / 2-methoxy-6-polyprenyl-1,4-benzoquinol methylase: ubiE.
- 2-Octaprenyl-3-methyl-5-hydroxy-6-methoxy-1,4-benzoquinone <=> Ubiquinone-8. 2-Octaprenyl-3-methyl-5-hydroxy-6-methoxy-1,4-benzoquinone + S-Adenosyl-L-methionine <=> Ubiquinone-8 + S-Adenosyl-L-homocysteine (R05614, EC 2.1.1.64). Catalysed by 2-polyprenyl-6-hydroxyphenyl methylase / 3-demethylubiquinone-9 3-methyltransferase: ubiG.
- UDP-glucose <=> D-Glucose 1-phosphate. UTP + D-Glucose 1-phosphate <=> Diphosphate + UDP-glucose (R00289, EC 2.7.7.9). Catalysed by UTP--glucose-1-phosphate uridylyltransferase: galU (AB3X07_10065).
- D-Fructose <=> D-Fructose 6-phosphate. ATP + D-Fructose <=> ADP + D-Fructose 6-phosphate (R00760, EC 2.7.1.4). Catalysed by fructokinase: AB3X07_21035.
- Sucrose <=> D-Fructose. Sucrose + H2O <=> D-Fructose + D-Glucose (R00801, EC 3.2.1.20). Catalysed by alpha-glucosidase: AB3X07_14365, AB3X07_14375.
- UDP-glucose <=> alpha,alpha'-Trehalose 6-phosphate. UDP-glucose + alpha-D-Glucose 6-phosphate <=> UDP + alpha,alpha'-Trehalose 6-phosphate (R02737, EC 2.4.1.15). Catalysed by trehalose 6-phosphate synthase: otsA (AB3X07_06255).
- alpha,alpha'-Trehalose 6-phosphate <=> alpha,alpha-Trehalose. alpha,alpha'-Trehalose 6-phosphate + H2O <=> alpha,alpha-Trehalose + Orthophosphate (R02778, EC 3.1.3.12). Catalysed by trehalose 6-phosphate phosphatase: otsB (AB3X07_06265).
- (S)-3-Methyl-2-oxopentanoic acid + Enzyme N6-(lipoyl)lysine <=> [Dihydrolipoyllysine-residue (2-methylpropanoyl)transferase] S-(2-methylbutanoyl)dihydrolipoyllysine + CO2 (R04225, EC 1.2.4.4). Catalysed by 2-oxoisovalerate dehydrogenase E1 component subunit alpha: pdhA (AB3X07_20985); 2-oxoisovalerate dehydrogenase E1 component subunit beta: AB3X07_20990.
- Enzyme N6-(dihydrolipoyl)lysine + NAD+ <=> Enzyme N6-(lipoyl)lysine + NADH + H+ (R07618, EC 1.8.1.4). Catalysed by dihydrolipoyl dehydrogenase: lpdA.

Other genes on the map
- AB3X07_10010: carbon-nitrogen hydrolase [K12251; EC 3.5.1.53]

Name of this pathway: Biosynthesis of secondary metabolites - Xanthomonas medicagonis
KEGG pathway xmd01110

Modules complete in this genome
- Valine/isoleucine biosynthesis, pyruvate => valine / 2-oxobutanoate => isoleucine (M00019)
- Shikimate pathway, phosphoenolpyruvate + erythrose-4P => chorismate (M00022)
- Tryptophan biosynthesis, chorismate => tryptophan (M00023)
- Phenylalanine biosynthesis, chorismate => phenylpyruvate => phenylalanine (M00024)
- Riboflavin biosynthesis, plants and bacteria, GTP => riboflavin/FMN/FAD (M00125)
- Histidine biosynthesis, PRPP => histidine (M00026)
- Glyoxylate cycle (M00012)
- Pantothenate biosynthesis, valine/L-aspartate => pantothenate (M00119)
- Threonine biosynthesis, aspartate => homoserine => threonine (M00018)
- Heme biosynthesis, plants and bacteria, glutamate => heme (M00121)
- Leucine biosynthesis, 2-oxoisovalerate => 2-oxoisocaproate (M00432)
- Siroheme biosynthesis, glutamyl-tRNA => siroheme (M00846)
- dTDP-L-Rha biosynthesis, Glc-1P => dTDP-L-Rha (M00793)
